Glycerophospholipid metabolism in an organism or community that the file does not name (part 2 of 2)
Subsystem of irreversible_cochliobolus_maize_leaf_community (niazchebuet/mazie_CH), a genome-scale metabolic model of an organism or community that the file does not name. It holds 173 reactions and 59 genes.
The model file names no subsystems; reactions are grouped by the subsystem or pathway that their identifiers have in BiGG, VMH, KEGG or MetaCyc, so a group may be only a fragment of its pathway.

reaction | equation | compartment | EC | gene rule | PMID
R01030[p]_REV: sn-Glycero-3-phosphocholine glycerophosphohydrolase (rev) | Glycerol-3P + Choline → L-1-Glycero-Phosphorylcholine + H2O | compartment p | - | GRMZM2G153274 | -
R01030[p]_FWD: sn-Glycero-3-phosphocholine glycerophosphohydrolase (fwd) | L-1-Glycero-Phosphorylcholine + H2O → Glycerol-3P + Choline | compartment p | - | GRMZM2G153274 | -
R01801[p]: CDP-diacylglycerol sn-glycerol-3-phosphate 3-phosphatidyltransferase | Glycerol-3P + CDP-2-3-4-Saturated-Diacylglycerols → L-1-Phosphatidyl-Glycerol-P + CMP | compartment p | - | GRMZM2G124313 or GRMZM2G109967 | -
R02027_mod[p]: Phosphatidylglycerol cholinephosphohydrolase | Diacylglycerol + Glycerol-3P → Phosphatidylglycerol + H2O | compartment p | - | GRMZM2G139041 | -
R02029[p]: Phosphatidylglycerophosphate phosphohydrolase | Orthophosphate + Phosphatidylglycerol → H2O + L-1-Phosphatidyl-Glycerol-P | compartment p | - | - | -
R06872[p]: acyl-CoA sn-glycerol-3-phosphate 2-O-acyltransferase | Glycerol-3P + Acyl-CoA → 2-Acyl-Sn-Glycerol 3-Phosphate + CoA | compartment p | - | GRMZM2G075145 | -
R00844[p]_FWD: sn-Glycerol-3-phosphate NADP+ 2-oxidoreductase (fwd) | NADP + Glycerol-3P → Dihydroxy-Acetone-Phosphate + H+ + NADPH | compartment p | - | - | -
R00844[p]_REV: sn-Glycerol-3-phosphate NADP+ 2-oxidoreductase (rev) | Dihydroxy-Acetone-Phosphate + H+ + NADPH → NADP + Glycerol-3P | compartment p | - | - | -
R00846[p]_FWD: sn-Glycerol-3-phosphate oxygen 2-oxidoreductase (fwd) | Oxygen + Glycerol-3P → Hydrogen Peroxide + Dihydroxy-Acetone-Phosphate | compartment p | - | GRMZM2G324738 | -
R00846[p]_REV: sn-Glycerol-3-phosphate oxygen 2-oxidoreductase (rev) | Hydrogen Peroxide + Dihydroxy-Acetone-Phosphate → Oxygen + Glycerol-3P | compartment p | - | GRMZM2G324738 | -
R01470[p]_REV: sn-Glycero-3-phosphoethanolamine glycerophosphohydrolase (rev) | Ethanol-Amine + Glycerol-3P → Sn-Glycero-3-Phosphoethanolamine + H2O | compartment p | - | NP_001150176 | -
R01470[p]_FWD: sn-Glycero-3-phosphoethanolamine glycerophosphohydrolase (fwd) | Sn-Glycero-3-Phosphoethanolamine + H2O → Ethanol-Amine + Glycerol-3P | compartment p | - | NP_001150176 | -
R07376[p]_REV: L-1-phosphatidylethanolamine L-serine phosphatidyltransferase (rev) | Ethanol-Amine + L-1-Phosphatidyl-Serine → L-Serine + L-1-Phosphatidyl-Ethanolamine | compartment p | - | - | -
R07376[p]_FWD: L-1-phosphatidylethanolamine L-serine phosphatidyltransferase (fwd) | L-Serine + L-1-Phosphatidyl-Ethanolamine → Ethanol-Amine + L-1-Phosphatidyl-Serine | compartment p | - | - | -
R02051[p]: Phosphatidylethanolamine phosphatidohydrolase | L-1-Phosphatidyl-Ethanolamine + H2O → L-Phosphatidate + Ethanol-Amine | compartment p | - | GRMZM2G159125 or GRMZM2G133943 or GRMZM2G159125 or GRMZM2G066485 or GRMZM2G159125 or GRMZM2G061969 or GRMZM2G133943 or GRMZM2G066485 or GRMZM2G133943 or GRMZM2G061969 or GRMZM2G066485 or GRMZM2G061969 | -
R01799[p]: CTP phosphatidate cytidyltransferase | CTP + L-Phosphatidate → CDP-2-3-4-Saturated-Diacylglycerols + Diphosphate | compartment p | - | GRMZM2G048006 or GRMZM2G062416 | -
R02055[p]: Phsophatidyl-L-serine carboxy-lyase | CO2 + L-1-Phosphatidyl-Ethanolamine → H+ + L-1-Phosphatidyl-Serine | compartment p | - | GRMZM2G133885 or GRMZM2G001814 | -
R01321_mod[p]_REV: CDP-choline 1,2-diacyl-sn-glycerol cholinephosphotransferase (rev) | CMP + Phosphatidylcholine → CDP-Choline + Diacylglycerol | compartment p | - | GRMZM2G466281 | -
R02057_mod[p]: CDPethanolamine 1,2-diacylglycerol ethanolaminephosphotransferase | CDP-Ethanolamine + Diacylglycerol → CMP + L-1-Phosphatidyl-Ethanolamine | compartment p | - | GRMZM2G466281 | -
R01321_mod[p]_FWD: CDP-choline 1,2-diacyl-sn-glycerol cholinephosphotransferase (fwd) | CDP-Choline + Diacylglycerol → CMP + Phosphatidylcholine | compartment p | - | GRMZM2G466281 | -
R01021[d]: ATP choline phosphotransferase | Choline + ATP → ADP + Choline Phosphate | d | - | GRMZM2G032143 or GRMZM2G087146 or GRMZM2G032143 or GRMZM2G014303 or GRMZM2G032143 or GRMZM2G111319 or GRMZM2G032143 or GRMZM2G425249 or GRMZM2G087146 or GRMZM2G014303 or GRMZM2G087146 or GRMZM2G111319 or GRMZM2G087146 or GRMZM2G425249 or GRMZM2G014303 or GRMZM2G111319 or GRMZM2G014303 or GRMZM2G425249 or GRMZM2G111319 or GRMZM2G425249 or GRMZM2G014303 | -
R01890[d]: CTP choline-phosphate cytidylyltransferase | CTP + Choline Phosphate → Diphosphate + CDP-Choline | d | - | GRMZM2G085926 | -
R06871[d]: Phosphocholine phosphohydrolase | H2O + Choline Phosphate → Orthophosphate + Choline | d | - | GRMZM2G035134 | -
R01030[d]_REV: sn-Glycero-3-phosphocholine glycerophosphohydrolase (rev) | Glycerol-3P + Choline → L-1-Glycero-Phosphorylcholine + H2O | d | - | GRMZM2G153274 | -
R01030[d]_FWD: sn-Glycero-3-phosphocholine glycerophosphohydrolase (fwd) | L-1-Glycero-Phosphorylcholine + H2O → Glycerol-3P + Choline | d | - | GRMZM2G153274 | -
R01801[d]: CDP-diacylglycerol sn-glycerol-3-phosphate 3-phosphatidyltransferase | Glycerol-3P + CDP-2-3-4-Saturated-Diacylglycerols → CMP + L-1-Phosphatidyl-Glycerol-P | d | - | GRMZM2G124313 or GRMZM2G109967 | -
R06872[d]: acyl-CoA sn-glycerol-3-phosphate 2-O-acyltransferase | Acyl-CoA + Glycerol-3P → 2-Acyl-Sn-Glycerol 3-Phosphate + CoA | d | - | GRMZM2G075145 | -
R00846[d]_FWD: sn-Glycerol-3-phosphate oxygen 2-oxidoreductase (fwd) | Oxygen + Glycerol-3P → Hydrogen Peroxide + Dihydroxy-Acetone-Phosphate | d | - | GRMZM2G324738 | -
R00846[d]_REV: sn-Glycerol-3-phosphate oxygen 2-oxidoreductase (rev) | Hydrogen Peroxide + Dihydroxy-Acetone-Phosphate → Oxygen + Glycerol-3P | d | - | GRMZM2G324738 | -
R01470[d]_REV: sn-Glycero-3-phosphoethanolamine glycerophosphohydrolase (rev) | Ethanol-Amine + Glycerol-3P → Sn-Glycero-3-Phosphoethanolamine + H2O | d | - | NP_001150176 | -
R01470[d]_FWD: sn-Glycero-3-phosphoethanolamine glycerophosphohydrolase (fwd) | Sn-Glycero-3-Phosphoethanolamine + H2O → Ethanol-Amine + Glycerol-3P | d | - | NP_001150176 | -
R01468[d]: ATP ethanolamine O-phosphotransferase | ATP + Ethanol-Amine → Ethanolamine Phosphate + ADP | d | - | GRMZM2G087146 | -
R02038[d]: CTP ethanolamine-phosphate cytidylyltransferase | CTP + Ethanolamine Phosphate → Diphosphate + CDP-Ethanolamine | d | - | GRMZM2G103281 | -
R02057_mod[d]: CDPethanolamine 1,2-diacylglycerol ethanolaminephosphotransferase | Diacylglycerol + CDP-Ethanolamine → CMP + L-1-Phosphatidyl-Ethanolamine | d | - | GRMZM2G466281 | -
R02051[d]: Phosphatidylethanolamine phosphatidohydrolase | H2O + L-1-Phosphatidyl-Ethanolamine → Ethanol-Amine + L-Phosphatidate | d | - | GRMZM2G159125 or GRMZM2G133943 or GRMZM2G159125 or GRMZM2G066485 or GRMZM2G159125 or GRMZM2G061969 or GRMZM2G133943 or GRMZM2G066485 or GRMZM2G133943 or GRMZM2G061969 or GRMZM2G066485 or GRMZM2G061969 | -
R06870[d]: Phosphoethanolamine phosphohydrolase | Orthophosphate + Ethanol-Amine → H2O + Ethanolamine Phosphate | d | - | GRMZM2G035134 | -
R07376[d]_REV: L-1-phosphatidylethanolamine L-serine phosphatidyltransferase (rev) | L-1-Phosphatidyl-Serine + Ethanol-Amine → L-Serine + L-1-Phosphatidyl-Ethanolamine | d | - | - | -
R07376[d]_FWD: L-1-phosphatidylethanolamine L-serine phosphatidyltransferase (fwd) | L-Serine + L-1-Phosphatidyl-Ethanolamine → L-1-Phosphatidyl-Serine + Ethanol-Amine | d | - | - | -
R01312_mod[d]_REV: Phosphatidylcholine cholinephosphohydrolase (rev) | Diacylglycerol + Choline Phosphate → H2O + Phosphatidylcholine | d | - | GRMZM2G139041 | -
R01310[d]: Phosphatidylcholine phosphatidohydrolase | Phosphatidylcholine + H2O → L-Phosphatidate + Choline | d | - | GRMZM2G159125 or GRMZM2G133943 or GRMZM2G066485 or GRMZM2G061969 or GRMZM2G140811 or GRMZM2G108912 or GRMZM2G442551 or GRMZM2G019029 or GRMZM2G343588 or GRMZM2G158008 or GRMZM2G043340 or GRMZM2G438378 or GRMZM5G865943 or PLD1 or GRMZM2G145944 or GRMZM2G312438 or GRMZM2G179792 | -
R01312_mod[d]_FWD: Phosphatidylcholine cholinephosphohydrolase (fwd) | H2O + Phosphatidylcholine → Diacylglycerol + Choline Phosphate | d | - | GRMZM2G139041 | -
R01318[d]_REV: Acyl-CoA 1-acyl-sn-glycero-3-phosphocholine O-acyltransferase (rev) | CoA + Phosphatidylcholine → Acyl-CoA + 1-Acyl-Sn-Glycero-3-Phosphocholine | d | - | GRMZM2G096010 | -
R01319[d]: Acyl-CoA 2-acyl-sn-glycero-3-phosphocholine O-acyltransferase | 2-Acyl-Sn-Glycero-3-Phosphocholine + Acyl-CoA → CoA + Phosphatidylcholine | d | - | - | -
R02114[d]_FWD: Phosphatidylcholine sterol O-acyltransferase (fwd) | Sterol + Phosphatidylcholine → Steryl Ester + 1-Acyl-Sn-Glycero-3-Phosphocholine | d | - | GRMZM2G152895 or GRMZM2G088291 or GRMZM2G152895 or GRMZM2G095763 or GRMZM2G152895 or AC234154.1_FGP008 or GRMZM2G152895 or GRMZM2G376595 or GRMZM2G152895 or GRMZM2G035256 or GRMZM2G152895 or GRMZM2G034534 or GRMZM2G152895 or GRMZM2G007157 or GRMZM2G152895 or GRMZM2G042677 or GRMZM2G152895 or GRMZM2G041369 or GRMZM2G152895 or GRMZM2G044472 or GRMZM2G152895 or GRMZM2G352855 or GRMZM2G152895 or GRMZM2G061885 or GRMZM2G152895 or GRMZM2G058630 or GRMZM2G152895 or GRMZM2G082633 or GRMZM2G088291 or GRMZM2G095763 or GRMZM2G088291 or AC234154.1_FGP008 or GRMZM2G088291 or GRMZM2G376595 or GRMZM2G088291 or GRMZM2G035256 or GRMZM2G088291 or GRMZM2G034534 or GRMZM2G088291 or GRMZM2G007157 or GRMZM2G088291 or GRMZM2G042677 or GRMZM2G088291 or GRMZM2G041369 or GRMZM2G088291 or GRMZM2G044472 or GRMZM2G088291 or GRMZM2G352855 or GRMZM2G088291 or GRMZM2G061885 or GRMZM2G088291 or GRMZM2G058630 or GRMZM2G088291 or GRMZM2G082633 or GRMZM2G095763 or AC234154.1_FGP008 or GRMZM2G095763 or GRMZM2G376595 or GRMZM2G095763 or GRMZM2G035256 or GRMZM2G095763 or GRMZM2G034534 or GRMZM2G095763 or GRMZM2G007157 or GRMZM2G095763 or GRMZM2G042677 or GRMZM2G095763 or GRMZM2G041369 or GRMZM2G095763 or GRMZM2G044472 or GRMZM2G095763 or GRMZM2G352855 or GRMZM2G095763 or GRMZM2G061885 or GRMZM2G095763 or GRMZM2G058630 or GRMZM2G095763 or GRMZM2G082633 or AC234154.1_FGP008 or GRMZM2G376595 or AC234154.1_FGP008 or GRMZM2G035256 or AC234154.1_FGP008 or GRMZM2G034534 or AC234154.1_FGP008 or GRMZM2G007157 or AC234154.1_FGP008 or GRMZM2G042677 or AC234154.1_FGP008 or GRMZM2G041369 or AC234154.1_FGP008 or GRMZM2G044472 or AC234154.1_FGP008 or GRMZM2G352855 or AC234154.1_FGP008 or GRMZM2G061885 or AC234154.1_FGP008 or GRMZM2G058630 or AC234154.1_FGP008 or GRMZM2G082633 or GRMZM2G376595 or GRMZM2G035256 or GRMZM2G376595 or GRMZM2G034534 or GRMZM2G376595 or GRMZM2G007157 or GRMZM2G376595 or GRMZM2G042677 or GRMZM2G376595 or GRMZM2G041369 or GRMZM2G376595 or GRMZM2G044472 or GRMZM2G376595 or GRMZM2G352855 or GRMZM2G376595 or GRMZM2G061885 or GRMZM2G376595 or GRMZM2G058630 or GRMZM2G376595 or GRMZM2G082633 or GRMZM2G035256 or GRMZM2G034534 or GRMZM2G035256 or GRMZM2G007157 or GRMZM2G035256 or GRMZM2G042677 or GRMZM2G035256 or GRMZM2G041369 or GRMZM2G035256 or GRMZM2G044472 or GRMZM2G035256 or GRMZM2G352855 or GRMZM2G035256 or GRMZM2G061885 or GRMZM2G035256 or GRMZM2G058630 or GRMZM2G035256 or GRMZM2G082633 or GRMZM2G034534 or GRMZM2G007157 or GRMZM2G034534 or GRMZM2G042677 or GRMZM2G034534 or GRMZM2G041369 or GRMZM2G034534 or GRMZM2G044472 or GRMZM2G034534 or GRMZM2G352855 or GRMZM2G034534 or GRMZM2G061885 or GRMZM2G034534 or GRMZM2G058630 or GRMZM2G034534 or GRMZM2G082633 or GRMZM2G007157 or GRMZM2G042677 or GRMZM2G007157 or GRMZM2G041369 or GRMZM2G007157 or GRMZM2G044472 or GRMZM2G007157 or GRMZM2G352855 or GRMZM2G007157 or GRMZM2G061885 or GRMZM2G007157 or GRMZM2G058630 or GRMZM2G007157 or GRMZM2G082633 or GRMZM2G042677 or GRMZM2G041369 or GRMZM2G042677 or GRMZM2G044472 or GRMZM2G042677 or GRMZM2G352855 or GRMZM2G042677 or GRMZM2G061885 or GRMZM2G042677 or GRMZM2G058630 or GRMZM2G042677 or GRMZM2G082633 or GRMZM2G041369 or GRMZM2G044472 or GRMZM2G041369 or GRMZM2G352855 or GRMZM2G041369 or GRMZM2G061885 or GRMZM2G041369 or GRMZM2G058630 or GRMZM2G041369 or GRMZM2G082633 or GRMZM2G044472 or GRMZM2G352855 or GRMZM2G044472 or GRMZM2G061885 or GRMZM2G044472 or GRMZM2G058630 or GRMZM2G044472 or GRMZM2G082633 or GRMZM2G352855 or GRMZM2G061885 or GRMZM2G352855 or GRMZM2G058630 or GRMZM2G352855 or GRMZM2G082633 or GRMZM2G061885 or GRMZM2G058630 or GRMZM2G061885 or GRMZM2G082633 or GRMZM2G058630 or GRMZM2G082633 | -
R02114[d]_REV: Phosphatidylcholine sterol O-acyltransferase (rev) | Steryl Ester + 1-Acyl-Sn-Glycero-3-Phosphocholine → Sterol + Phosphatidylcholine | d | - | GRMZM2G152895 or GRMZM2G088291 or GRMZM2G152895 or GRMZM2G095763 or GRMZM2G152895 or AC234154.1_FGP008 or GRMZM2G152895 or GRMZM2G376595 or GRMZM2G152895 or GRMZM2G035256 or GRMZM2G152895 or GRMZM2G034534 or GRMZM2G152895 or GRMZM2G007157 or GRMZM2G152895 or GRMZM2G042677 or GRMZM2G152895 or GRMZM2G041369 or GRMZM2G152895 or GRMZM2G044472 or GRMZM2G152895 or GRMZM2G352855 or GRMZM2G152895 or GRMZM2G061885 or GRMZM2G152895 or GRMZM2G058630 or GRMZM2G152895 or GRMZM2G082633 or GRMZM2G088291 or GRMZM2G095763 or GRMZM2G088291 or AC234154.1_FGP008 or GRMZM2G088291 or GRMZM2G376595 or GRMZM2G088291 or GRMZM2G035256 or GRMZM2G088291 or GRMZM2G034534 or GRMZM2G088291 or GRMZM2G007157 or GRMZM2G088291 or GRMZM2G042677 or GRMZM2G088291 or GRMZM2G041369 or GRMZM2G088291 or GRMZM2G044472 or GRMZM2G088291 or GRMZM2G352855 or GRMZM2G088291 or GRMZM2G061885 or GRMZM2G088291 or GRMZM2G058630 or GRMZM2G088291 or GRMZM2G082633 or GRMZM2G095763 or AC234154.1_FGP008 or GRMZM2G095763 or GRMZM2G376595 or GRMZM2G095763 or GRMZM2G035256 or GRMZM2G095763 or GRMZM2G034534 or GRMZM2G095763 or GRMZM2G007157 or GRMZM2G095763 or GRMZM2G042677 or GRMZM2G095763 or GRMZM2G041369 or GRMZM2G095763 or GRMZM2G044472 or GRMZM2G095763 or GRMZM2G352855 or GRMZM2G095763 or GRMZM2G061885 or GRMZM2G095763 or GRMZM2G058630 or GRMZM2G095763 or GRMZM2G082633 or AC234154.1_FGP008 or GRMZM2G376595 or AC234154.1_FGP008 or GRMZM2G035256 or AC234154.1_FGP008 or GRMZM2G034534 or AC234154.1_FGP008 or GRMZM2G007157 or AC234154.1_FGP008 or GRMZM2G042677 or AC234154.1_FGP008 or GRMZM2G041369 or AC234154.1_FGP008 or GRMZM2G044472 or AC234154.1_FGP008 or GRMZM2G352855 or AC234154.1_FGP008 or GRMZM2G061885 or AC234154.1_FGP008 or GRMZM2G058630 or AC234154.1_FGP008 or GRMZM2G082633 or GRMZM2G376595 or GRMZM2G035256 or GRMZM2G376595 or GRMZM2G034534 or GRMZM2G376595 or GRMZM2G007157 or GRMZM2G376595 or GRMZM2G042677 or GRMZM2G376595 or GRMZM2G041369 or GRMZM2G376595 or GRMZM2G044472 or GRMZM2G376595 or GRMZM2G352855 or GRMZM2G376595 or GRMZM2G061885 or GRMZM2G376595 or GRMZM2G058630 or GRMZM2G376595 or GRMZM2G082633 or GRMZM2G035256 or GRMZM2G034534 or GRMZM2G035256 or GRMZM2G007157 or GRMZM2G035256 or GRMZM2G042677 or GRMZM2G035256 or GRMZM2G041369 or GRMZM2G035256 or GRMZM2G044472 or GRMZM2G035256 or GRMZM2G352855 or GRMZM2G035256 or GRMZM2G061885 or GRMZM2G035256 or GRMZM2G058630 or GRMZM2G035256 or GRMZM2G082633 or GRMZM2G034534 or GRMZM2G007157 or GRMZM2G034534 or GRMZM2G042677 or GRMZM2G034534 or GRMZM2G041369 or GRMZM2G034534 or GRMZM2G044472 or GRMZM2G034534 or GRMZM2G352855 or GRMZM2G034534 or GRMZM2G061885 or GRMZM2G034534 or GRMZM2G058630 or GRMZM2G034534 or GRMZM2G082633 or GRMZM2G007157 or GRMZM2G042677 or GRMZM2G007157 or GRMZM2G041369 or GRMZM2G007157 or GRMZM2G044472 or GRMZM2G007157 or GRMZM2G352855 or GRMZM2G007157 or GRMZM2G061885 or GRMZM2G007157 or GRMZM2G058630 or GRMZM2G007157 or GRMZM2G082633 or GRMZM2G042677 or GRMZM2G041369 or GRMZM2G042677 or GRMZM2G044472 or GRMZM2G042677 or GRMZM2G352855 or GRMZM2G042677 or GRMZM2G061885 or GRMZM2G042677 or GRMZM2G058630 or GRMZM2G042677 or GRMZM2G082633 or GRMZM2G041369 or GRMZM2G044472 or GRMZM2G041369 or GRMZM2G352855 or GRMZM2G041369 or GRMZM2G061885 or GRMZM2G041369 or GRMZM2G058630 or GRMZM2G041369 or GRMZM2G082633 or GRMZM2G044472 or GRMZM2G352855 or GRMZM2G044472 or GRMZM2G061885 or GRMZM2G044472 or GRMZM2G058630 or GRMZM2G044472 or GRMZM2G082633 or GRMZM2G352855 or GRMZM2G061885 or GRMZM2G352855 or GRMZM2G058630 or GRMZM2G352855 or GRMZM2G082633 or GRMZM2G061885 or GRMZM2G058630 or GRMZM2G061885 or GRMZM2G082633 or GRMZM2G058630 or GRMZM2G082633 | -
R01318[d]_FWD: Acyl-CoA 1-acyl-sn-glycero-3-phosphocholine O-acyltransferase (fwd) | Acyl-CoA + 1-Acyl-Sn-Glycero-3-Phosphocholine → CoA + Phosphatidylcholine | d | - | GRMZM2G096010 | -
R01021[q]: ATP choline phosphotransferase | Choline + ATP → Choline Phosphate + ADP | q | - | GRMZM2G032143 or GRMZM2G087146 or GRMZM2G032143 or GRMZM2G014303 or GRMZM2G032143 or GRMZM2G111319 or GRMZM2G032143 or GRMZM2G425249 or GRMZM2G087146 or GRMZM2G014303 or GRMZM2G087146 or GRMZM2G111319 or GRMZM2G087146 or GRMZM2G425249 or GRMZM2G014303 or GRMZM2G111319 or GRMZM2G014303 or GRMZM2G425249 or GRMZM2G111319 or GRMZM2G425249 or GRMZM2G014303 | -
R01890[q]: CTP choline-phosphate cytidylyltransferase | CTP + Choline Phosphate → Diphosphate + CDP-Choline | q | - | GRMZM2G085926 | -
R01312_mod[q]_REV: Phosphatidylcholine cholinephosphohydrolase (rev) | Diacylglycerol + Choline Phosphate → H2O + Phosphatidylcholine | q | - | GRMZM2G139041 | -
R01310[q]: Phosphatidylcholine phosphatidohydrolase | Phosphatidylcholine + H2O → L-Phosphatidate + Choline | q | - | GRMZM2G159125 or GRMZM2G133943 or GRMZM2G066485 or GRMZM2G061969 or GRMZM2G140811 or GRMZM2G108912 or GRMZM2G442551 or GRMZM2G019029 or GRMZM2G343588 or GRMZM2G158008 or GRMZM2G043340 or GRMZM2G438378 or GRMZM5G865943 or PLD1 or GRMZM2G145944 or GRMZM2G312438 or GRMZM2G179792 | -
R01030[q]_REV: sn-Glycero-3-phosphocholine glycerophosphohydrolase (rev) | Glycerol-3P + Choline → L-1-Glycero-Phosphorylcholine + H2O | q | - | GRMZM2G153274 | -
R01030[q]_FWD: sn-Glycero-3-phosphocholine glycerophosphohydrolase (fwd) | L-1-Glycero-Phosphorylcholine + H2O → Glycerol-3P + Choline | q | - | GRMZM2G153274 | -
R01801[q]: CDP-diacylglycerol sn-glycerol-3-phosphate 3-phosphatidyltransferase | Glycerol-3P + CDP-2-3-4-Saturated-Diacylglycerols → L-1-Phosphatidyl-Glycerol-P + CMP | q | - | GRMZM2G124313 or GRMZM2G109967 | -
R02029[q]_FWD: Phosphatidylglycerophosphate phosphohydrolase (fwd) | H2O + L-1-Phosphatidyl-Glycerol-P → Orthophosphate + Phosphatidylglycerol | q | - | - | -
R02027_mod[q]_FWD: Phosphatidylglycerol cholinephosphohydrolase (fwd) | Phosphatidylglycerol + H2O → Diacylglycerol + Glycerol-3P | q | - | GRMZM2G139041 | -
R06872[q]: acyl-CoA sn-glycerol-3-phosphate 2-O-acyltransferase | Glycerol-3P + Acyl-CoA → 2-Acyl-Sn-Glycerol 3-Phosphate + CoA | q | - | GRMZM2G075145 | -
R00844[q]_FWD: sn-Glycerol-3-phosphate NADP+ 2-oxidoreductase (fwd) | NADP + Glycerol-3P → Dihydroxy-Acetone-Phosphate + H+ + NADPH | q | - | - | -
R00844[q]_REV: sn-Glycerol-3-phosphate NADP+ 2-oxidoreductase (rev) | Dihydroxy-Acetone-Phosphate + H+ + NADPH → NADP + Glycerol-3P | q | - | - | -
R00846[q]_FWD: sn-Glycerol-3-phosphate oxygen 2-oxidoreductase (fwd) | Oxygen + Glycerol-3P → Hydrogen Peroxide + Dihydroxy-Acetone-Phosphate | q | - | GRMZM2G324738 | -
R00846[q]_REV: sn-Glycerol-3-phosphate oxygen 2-oxidoreductase (rev) | Hydrogen Peroxide + Dihydroxy-Acetone-Phosphate → Oxygen + Glycerol-3P | q | - | GRMZM2G324738 | -
R01470[q]_REV: sn-Glycero-3-phosphoethanolamine glycerophosphohydrolase (rev) | Ethanol-Amine + Glycerol-3P → Sn-Glycero-3-Phosphoethanolamine + H2O | q | - | NP_001150176 | -
R01470[q]_FWD: sn-Glycero-3-phosphoethanolamine glycerophosphohydrolase (fwd) | Sn-Glycero-3-Phosphoethanolamine + H2O → Ethanol-Amine + Glycerol-3P | q | - | NP_001150176 | -
R02027_mod[q]_REV: Phosphatidylglycerol cholinephosphohydrolase (rev) | Diacylglycerol + Glycerol-3P → Phosphatidylglycerol + H2O | q | - | GRMZM2G139041 | -
R02029[q]_REV: Phosphatidylglycerophosphate phosphohydrolase (rev) | Orthophosphate + Phosphatidylglycerol → H2O + L-1-Phosphatidyl-Glycerol-P | q | - | - | -
R07376[q]_REV: L-1-phosphatidylethanolamine L-serine phosphatidyltransferase (rev) | Ethanol-Amine + L-1-Phosphatidyl-Serine → L-Serine + L-1-Phosphatidyl-Ethanolamine | q | - | - | -
R07376[q]_FWD: L-1-phosphatidylethanolamine L-serine phosphatidyltransferase (fwd) | L-Serine + L-1-Phosphatidyl-Ethanolamine → Ethanol-Amine + L-1-Phosphatidyl-Serine | q | - | - | -
R02051[q]: Phosphatidylethanolamine phosphatidohydrolase | L-1-Phosphatidyl-Ethanolamine + H2O → L-Phosphatidate + Ethanol-Amine | q | - | GRMZM2G159125 or GRMZM2G133943 or GRMZM2G159125 or GRMZM2G066485 or GRMZM2G159125 or GRMZM2G061969 or GRMZM2G133943 or GRMZM2G066485 or GRMZM2G133943 or GRMZM2G061969 or GRMZM2G066485 or GRMZM2G061969 | -
R01799[q]: CTP phosphatidate cytidyltransferase | CTP + L-Phosphatidate → CDP-2-3-4-Saturated-Diacylglycerols + Diphosphate | q | - | GRMZM2G048006 or GRMZM2G062416 | -
R02055[q]: Phsophatidyl-L-serine carboxy-lyase | CO2 + L-1-Phosphatidyl-Ethanolamine → H+ + L-1-Phosphatidyl-Serine | q | - | GRMZM2G133885 or GRMZM2G001814 | -
R02057_mod[q]: CDPethanolamine 1,2-diacylglycerol ethanolaminephosphotransferase | CDP-Ethanolamine + Diacylglycerol → CMP + L-1-Phosphatidyl-Ethanolamine | q | - | GRMZM2G466281 | -
R01321_mod[q]: CDP-choline 1,2-diacyl-sn-glycerol cholinephosphotransferase | CMP + Phosphatidylcholine → CDP-Choline + Diacylglycerol | q | - | GRMZM2G466281 | -
R01312_mod[q]_FWD: Phosphatidylcholine cholinephosphohydrolase (fwd) | H2O + Phosphatidylcholine → Diacylglycerol + Choline Phosphate | q | - | GRMZM2G139041 | -
R01310[s]: Phosphatidylcholine phosphatidohydrolase | Phosphatidylcholine + H2O → L-Phosphatidate + Choline | compartment s | - | GRMZM2G159125 or GRMZM2G133943 or GRMZM2G066485 or GRMZM2G061969 or GRMZM2G140811 or GRMZM2G108912 or GRMZM2G442551 or GRMZM2G019029 or GRMZM2G343588 or GRMZM2G158008 or GRMZM2G043340 or GRMZM2G438378 or GRMZM5G865943 or PLD1 or GRMZM2G145944 or GRMZM2G312438 or GRMZM2G179792 | -
R01030[s]_REV: sn-Glycero-3-phosphocholine glycerophosphohydrolase (rev) | Choline + Glycerol-3P → L-1-Glycero-Phosphorylcholine + H2O | compartment s | - | GRMZM2G153274 | -
R01030[s]_FWD: sn-Glycero-3-phosphocholine glycerophosphohydrolase (fwd) | L-1-Glycero-Phosphorylcholine + H2O → Choline + Glycerol-3P | compartment s | - | GRMZM2G153274 | -
R06872[s]: acyl-CoA sn-glycerol-3-phosphate 2-O-acyltransferase | Glycerol-3P + Acyl-CoA → 2-Acyl-Sn-Glycerol 3-Phosphate + CoA | compartment s | - | GRMZM2G075145 | -
R01470[s]_REV: sn-Glycero-3-phosphoethanolamine glycerophosphohydrolase (rev) | Ethanol-Amine + Glycerol-3P → Sn-Glycero-3-Phosphoethanolamine + H2O | compartment s | - | NP_001150176 | -
R01470[s]_FWD: sn-Glycero-3-phosphoethanolamine glycerophosphohydrolase (fwd) | Sn-Glycero-3-Phosphoethanolamine + H2O → Ethanol-Amine + Glycerol-3P | compartment s | - | NP_001150176 | -
R07376[s]_REV: L-1-phosphatidylethanolamine L-serine phosphatidyltransferase (rev) | L-1-Phosphatidyl-Serine + Ethanol-Amine → L-Serine + L-1-Phosphatidyl-Ethanolamine | compartment s | - | - | -
R07376[s]_FWD: L-1-phosphatidylethanolamine L-serine phosphatidyltransferase (fwd) | L-Serine + L-1-Phosphatidyl-Ethanolamine → L-1-Phosphatidyl-Serine + Ethanol-Amine | compartment s | - | - | -
R02051[s]: Phosphatidylethanolamine phosphatidohydrolase | L-1-Phosphatidyl-Ethanolamine + H2O → L-Phosphatidate + Ethanol-Amine | compartment s | - | GRMZM2G159125 or GRMZM2G133943 or GRMZM2G159125 or GRMZM2G066485 or GRMZM2G159125 or GRMZM2G061969 or GRMZM2G133943 or GRMZM2G066485 or GRMZM2G133943 or GRMZM2G061969 or GRMZM2G066485 or GRMZM2G061969 | -
R01321_mod[s]: CDP-choline 1,2-diacyl-sn-glycerol cholinephosphotransferase | CMP + Phosphatidylcholine → CDP-Choline + Diacylglycerol | compartment s | - | GRMZM2G466281 | -
R02057_mod[s]: CDPethanolamine 1,2-diacylglycerol ethanolaminephosphotransferase | CDP-Ethanolamine + Diacylglycerol → CMP + L-1-Phosphatidyl-Ethanolamine | compartment s | - | GRMZM2G466281 | -
R01312_mod[s]_REV: Phosphatidylcholine cholinephosphohydrolase (rev) | Choline Phosphate + Diacylglycerol → H2O + Phosphatidylcholine | compartment s | - | GRMZM2G139041 | -
R01312_mod[s]_FWD: Phosphatidylcholine cholinephosphohydrolase (fwd) | H2O + Phosphatidylcholine → Choline Phosphate + Diacylglycerol | compartment s | - | GRMZM2G139041 | -
R08966[c]_FWD: CTP 2,3-bis-O-(geranylgeranyl)-sn-glycerol-1-phosphate cytidylyltransferase (fwd) | 2,3-Bis-O-(Geranylgeranyl)Glycerol 1-Phosphate + CTP → CDP-2,3-Bis-O-(Geranylgeranyl)-Sn-Glycerol + Diphosphate | cytosol | - | - | -
R08966[c]_REV: CTP 2,3-bis-O-(geranylgeranyl)-sn-glycerol-1-phosphate cytidylyltransferase (rev) | CDP-2,3-Bis-O-(Geranylgeranyl)-Sn-Glycerol + Diphosphate → 2,3-Bis-O-(Geranylgeranyl)Glycerol 1-Phosphate + CTP | cytosol | - | - | -
R08966[d]_FWD: CTP 2,3-bis-O-(geranylgeranyl)-sn-glycerol-1-phosphate cytidylyltransferase (fwd) | 2,3-Bis-O-(Geranylgeranyl)Glycerol 1-Phosphate + CTP → CDP-2,3-Bis-O-(Geranylgeranyl)-Sn-Glycerol + Diphosphate | d | - | - | -
R08966[d]_REV: CTP 2,3-bis-O-(geranylgeranyl)-sn-glycerol-1-phosphate cytidylyltransferase (rev) | CDP-2,3-Bis-O-(Geranylgeranyl)-Sn-Glycerol + Diphosphate → 2,3-Bis-O-(Geranylgeranyl)Glycerol 1-Phosphate + CTP | d | - | - | -